FRUCTOSE AND MANNOSE METABOLISM in an organism or community that the file does not name
Subsystem of AUG15_reduced_model_CF_ZeLa_P2_Bio148 (LewisLabUCSD/iCHO3K), a genome-scale metabolic model of an organism or community that the file does not name. It holds 19 reactions and 25 genes.

1. Fucokinase, EC 2.7.1.52
   atp c10h12n5o13p3 + l-fucose -> proton + adp c10h12n5o10p2 + l-fucose 1-phosphate  (cytosol)
   Genes: Fcsk

2. fucose-1-phosphate guanylyltransferase, EC 2.7.7.30
   proton + gtp c10h12n5o14p3 + l-fucose 1-phosphate <-> diphosphate + gdp-l-fucose  (cytosol)
   Genes: Fpgt

3. hexokinase (D-mannose:ATP), EC 2.7.1.1, 2.7.1.7
   atp c10h12n5o13p3 + d-mannose -> proton + adp c10h12n5o10p2 + d-mannose 6-phosphate  (cytosol)
   Genes: Gck or Hk1 or Hk2 or Hk3 or Hkdc1

4. mannose-6-phosphate isomerase, EC 5.3.1.8
   d-mannose 6-phosphate <-> d-fructose 6-phosphate  (cytosol)
   Genes: Mpi

5. phosphofructokinase (UTP-dependent)
   Uridine 5'-triphosphate + d-fructose 6-phosphate -> proton + d-fructose 1,6-bisphosphate + udp c9h11n2o12p2  (cytosol)
   Genes: Pfkp or Pfkl or Pfkm or (Pfkp and Pfkl) or (Pfkp and Pfkm) or (Pfkm and Pfkl)

6. 6-phosphofructo-2-kinase, EC 2.7.1.105
   atp c10h12n5o13p3 + d-fructose 6-phosphate -> proton + adp c10h12n5o10p2 + d fructose 2 6 bisphosphate c6h10o12p2  (cytosol)
   Genes: Pfkfb1 or Pfkfb3 or Pfkfb4 or Pfkfb2

7. Fructose-2,6-bisphosphate 2-phosphatase, EC 3.1.3.46
   h2o + d fructose 2 6 bisphosphate c6h10o12p2 -> phosphate + d-fructose 6-phosphate  (cytosol)
   Genes: Pfkfb1 or Pfkfb3 or Pfkfb4 or Pfkfb2 or Tigar

8. phosphomannomutase, EC 5.4.2.8
   d-mannose 1-phosphate <-> d-mannose 6-phosphate  (cytosol)
   Genes: Pmm2 or Pmm1

9. mannose-1-phosphate guanylyltransferase (GDP), EC 2.7.7.22
   proton + gdp c10h12n5o11p2 + d-mannose 1-phosphate -> phosphate + gdp-d-mannose  (cytosol)
   Genes: Gmppa or Gmppb

10. GDP-D-mannose dehydratase, EC 4.2.1.47
   gdp-d-mannose -> h2o + gdp-4-dehydro-6-deoxy-d-mannose  (cytosol)
   Genes: Gmds

11. GTP:alpha-D-mannose-1-phosphate guanylyltransferase Fructose and mannose metabolism EC:2.7.7.13
   proton + gtp c10h12n5o14p3 + d-mannose 1-phosphate -> diphosphate + gdp-d-mannose  (cytosol)
   Genes: Gmppa or Gmppb

12. Glycolysis / Glyconeogenesis EC:2.7.1.1
   itp c10h11n4o14p3 + d-mannose -> proton + idp c10h11n4o11p2 + d-mannose 6-phosphate  (cytosol)
   Genes: Hk1 or Hk2 or Hk3

13. Glycolysis / Glyconeogenesis EC:2.7.1.1
   datp c10h12n5o12p3 + d-mannose -> proton + dadp c10h12n5o9p2 + d-mannose 6-phosphate  (cytosol)
   Genes: Hk1 or Hk2 or Hk3

14. D-sorbitol reductase, EC 1.1.1.19, 1.1.1.2, 1.1.1.21
   proton + nicotinamide adenine dinucleotide phosphate - reduced + d-glucose -> nicotinamide adenine dinucleotide phosphate + Sorbitol  (cytosol)
   Genes: Akr1a1 or Akr1b1

15. D-sorbitol dehydrogenase (D-fructose producing), EC 1.1.1.14, 1.1.1.15
   nicotinamide adenine dinucleotide + Sorbitol -> proton + nicotinamide adenine dinucleotide - reduced + d-fructose  (cytosol)
   Genes: Sord

16. hexokinase (D-fructose:ATP), EC 2.7.1.1, 2.7.1.4
   atp c10h12n5o13p3 + d-fructose -> proton + adp c10h12n5o10p2 + d-fructose 6-phosphate  (cytosol)
   Genes: Gck or Hk1 or Hk2 or Hk3 or Hkdc1

17. Glycolysis / Glyconeogenesis EC:2.7.1.1
   itp c10h11n4o14p3 + d-fructose -> proton + d-fructose 6-phosphate + idp c10h11n4o11p2  (cytosol)
   Genes: Hk1 or Hk2 or Hk3

18. Glycolysis / Glyconeogenesis EC:2.7.1.1
   datp c10h12n5o12p3 + d-fructose -> proton + d-fructose 6-phosphate + dadp c10h12n5o9p2  (cytosol)
   Genes: Hk1 or Hk2 or Hk3

19. triokinase, EC 2.7.1.28
   atp c10h12n5o13p3 + d-glyceraldehyde -> proton + adp c10h12n5o10p2 + glyceraldehyde 3-phosphate  (cytosol)
   Genes: Tkfc